unknown_taxon_SEED_model (freiburgermsu/CommScores): genome-scale metabolic model of an organism or community that the file does not name
File PAg3.genome.mdl.sbml in the GitHub repository freiburgermsu/CommScores.

The model has 1696 reactions, 1568 metabolites and 2323 genes. Metabolites by compartment: cytosol 1246, extracellular 322.
The model file names no subsystems; reactions are grouped by the subsystem or pathway that their identifiers have in BiGG, VMH, KEGG or MetaCyc, so a group may be only a fragment of its pathway.

Subsystems (reactions, genes):
- Reactions with no subsystem: 384, 506
- Transport: 200, 597
- Exchange and demand reactions: 165, 0
- Purine metabolism: 90, 125
- Pyrimidine metabolism: 74, 84
- Arginine and proline metabolism: 35, 81
- Fatty acid biosynthesis: 35, 34
- Cysteine and methionine metabolism: 31, 53
- Glycine, serine and threonine metabolism: 28, 79
- Phenylalanine, tyrosine and tryptophan biosynthesis: 23, 39
- Porphyrin and chlorophyll metabolism: 22, 27
- Pentose phosphate pathway: 22, 50
- Alanine, aspartate and glutamate metabolism: 21, 57
- Glycolysis / Gluconeogenesis: 20, 67
- Fatty acid elongation: 19, 8
- Pentose and glucuronate interconversions: 19, 34
- Lipopolysaccharide biosynthesis: 19, 34
- Folate biosynthesis: 18, 26
- Galactose metabolism: 18, 28
- Nicotinate and nicotinamide metabolism: 18, 32
- Histidine metabolism: 16, 31
- Fructose and mannose metabolism: 15, 23
- Amino sugar and nucleotide sugar metabolism: 15, 24
- Ubiquinone and other terpenoid-quinone biosynthesis: 15, 27
- Pantothenate and CoA biosynthesis: 14, 20
- Valine, leucine and isoleucine biosynthesis: 14, 26
- Vitamin B6 metabolism: 13, 23
- Terpenoid backbone biosynthesis: 13, 17
- Lysine biosynthesis: 13, 30
- Pyruvate metabolism: 12, 28
- Thiamine metabolism: 12, 16
- Fatty Acid Degradation: 12, 8
- Citrate cycle (TCA cycle): 11, 21
- Glyoxylate and dicarboxylate metabolism: 11, 23
- Riboflavin metabolism: 10, 12
- biotin biosynthesis I: 10, 19
- Starch and sucrose metabolism: 9, 15
- One carbon pool by folate: 9, 11
- Biotin metabolism: 8, 13
- Peptidoglycan biosynthesis: 7, 10
- Valine, leucine and isoleucine degradation: 7, 10
- molybdenum cofactor biosynthesis: 7, 12
- Glutathione metabolism: 6, 19
- Methane metabolism: 6, 15
- Propanoate metabolism: 6, 23
- Nitrogen metabolism: 5, 12
- Glycerolipid metabolism: 5, 25
- Ascorbate and aldarate metabolism: 5, 6
- Inositol phosphate metabolism: 5, 14
- Streptomycin biosynthesis: 5, 26
- Glycerophospholipid metabolism: 5, 8
- superpathway of chorismate metabolism: 5, 4
- Sulfur metabolism: 5, 17
- Butanoate metabolism: 5, 7
- Lysine degradation: 4, 5
- Carotenoid biosynthesis: 4, 4
- Phenylalanine metabolism: 4, 31
- Carbon fixation in photosynthetic organisms: 4, 12
- enterobacterial common antigen biosynthesis: 4, 8
- Taurine and hypotaurine metabolism: 3, 5
- D-Glutamine and D-glutamate metabolism: 3, 8
- beta-Alanine metabolism: 3, 8
- glycerol-3-phosphate to cytochrome bo oxidase electron transfer: 2, 2
- Lipid A-core biosynthesis (E. coli K-12): 2, 6
- 2-deoxy-D-glucose 6-phosphate degradation: 2, 3
- ketogluconate metabolism: 2, 2
- Butirosin and neomycin biosynthesis: 2, 4
- Carbon fixation pathways in prokaryotes: 2, 10
- Lipoic acid metabolism: 2, 2
- adenosylcobalamin biosynthesis II (aerobic): 2, 3
- D-Alanine metabolism: 2, 8
- aerobic respiration I (cytochrome c): 2, 16
- Benzoate degradation: 2, 4
- long-chain fatty acid activation: 2, 2
- thiazole biosynthesis II (aerobic bacteria): 2, 4
- Phosphonate and phosphinate metabolism: 2, 10
- bis(guanylyl molybdenum cofactor) biosynthesis: 2, 2
- methylglyoxal degradation VI: 1, 2
- Biosynthesis of siderophore group nonribosomal peptides: 1, 4
- S-adenosyl-L-methionine cycle I: 1, 1
- superpathway of (Kdo)2-lipid A biosynthesis: 1, 2
- (aminomethyl)phosphonate degradation: 1, 2
- spermine and spermidine degradation I: 1, 2
- sporopollenin precursors biosynthesis: 1, 2
- Cyanoamino acid metabolism: 1, 3
- Steroid hormone biosynthesis: 1, 2
- L-lysine biosynthesis I: 1, 2
- glycerol degradation I: 1, 2
- superpathway of phospholipid biosynthesis I (bacteria): 1, 2
- 1,3-propanediol biosynthesis (engineered): 1, 2
- superoxide radicals degradation: 1, 4
- TCA cycle VII (acetate-producers): 1, 4
- glucose and glucose-1-phosphate degradation: 1, 4
- rubber biosynthesis: 1, 2
- glycerol degradation V: 1, 2
- formaldehyde oxidation II (glutathione-dependent): 1, 2
- heterolactic fermentation: 1, 2
- superpathway of methylglyoxal degradation: 1, 4
- vancomycin resistance I: 1, 2
- Biosynthesis of unsaturated fatty acids: 1, 2
- ophiobolin F biosynthesis: 1, 2
- L-methionine salvage from L-homocysteine: 1, 2
- pyruvate to cytochrome bo oxidase electron transfer: 1, 2
- trehalose biosynthesis I: 1, 4
- superpathway of histidine, purine, and pyrimidine biosynthesis: 1, 2
- 9-decynoate biosynthesis: 1, 7
- muropeptide degradation: 1, 4
- sedoheptulose bisphosphate bypass: 1, 4
- pyruvate fermentation to ethanol II: 1, 1
- superpathway of purine nucleotides de novo biosynthesis II: 1, 2
- pentose phosphate pathway (oxidative branch) I: 1, 2
- aminopropanol phosphate biosynthesis II: 1, 1
- base-degraded thiamine salvage: 1, 1
- cytidylyl molybdenum cofactor biosynthesis: 1, 1
- pyruvate fermentation to acetate and lactate I: 1, 5
- superpathway of branched chain amino acid biosynthesis: 1, 2
- L-ascorbate degradation I (bacterial, anaerobic): 1, 2
- ATP biosynthesis: 1, 17
- nitrate reduction I (denitrification): 1, 2
- superpathway of fucose and rhamnose degradation: 1, 2
- thiamine diphosphate biosynthesis I (E. coli): 1, 2
- prenylated FMNH2 biosynthesis: 1, 2
- biotin biosynthesis II: 1, 2
- guanylyl molybdenum cofactor biosynthesis: 1, 2
- arsenic detoxification (yeast): 1, 1
- superpathway of L-methionine biosynthesis (by sulfhydrylation): 1, 2
- methylerythritol phosphate pathway I: 1, 2
- methylphosphonate degradation II: 1, 2
- lipoate biosynthesis and incorporation III (Bacillus): 1, 2
- Entner-Doudoroff pathway III (semi-phosphorylative): 1, 4
- thioredoxin pathway: 1, 4
- thiazole biosynthesis I (facultative anaerobic bacteria): 1, 1
- pyoverdine I biosynthesis: 1, 1
- glycogen degradation I: 1, 6
- thiazole component of thiamine diphosphate biosynthesis I: 1, 2
- Tryptophan metabolism: 1, 0
- L-lysine degradation VII: 1, 0

Biomass reaction GramNegativeBiomass: 0.0121667 DNA + 0.544167 Protein + 0.191167 mRNA + 0.00160004 CoA + 0.00160004 ACP + 0.00160004 NAD + 0.00160004 NADP + 0.00160004 K+ + 0.00160004 Mg + 0.00160004 fe3 + 0.00160004 Ca2+ + 0.00160004 Cl- + 0.00160004 Co2+ + 0.00160004 Cu2+ + 0.00160004 FAD + 0.00160004 Fe2+ + 0.00160004 Mn2+ + 0.00160004 Sulfate + 0.00160004 Zn2+ + 0.00160004 Pyridoxal phosphate + 0.00160004 Riboflavin + 0.00160004 S-Adenosyl-L-methionine + 0.00160004 10-Formyltetrahydrofolate + 0.00160004 Tetrahydrofolate + 0.00160004 5-Methyltetrahydrofolate + 0.00160004 GSH + 0.00160004 Heme + 0.00160004 Siroheme + 0.00160004 Spermidine + 0.00160004 Putrescine + 0.00160004 TPP + 0.00160004 Ubiquinone-8 + 0.00160004 2-Demethylmenaquinone 8 + 0.00160004 Menaquinone 8 + 0.00160004 Calomide + 0.0248035 Stearoylcardiolipin (B. subtilis) + 0.0248035 Phosphatidylglycerol dioctadecanoyl + 0.0248035 phosphatidylethanolamine dioctadecanoyl + 0.0320793 Lauroyl-KDO2-lipid IV(A) + 0.0320793 Bactoprenyl diphosphate + 0.0320793 Peptidoglycan polymer (n subunits) + 40 ATP + 40 H2O => 0.00160004 apo-ACP + 39.9984 Phosphate + 0.00160004 Dimethylbenzimidazole + 0.00160004 Cobinamide + 0.0320793 Peptidoglycan polymer (n-1 subunits) + 40 ADP + 40 H+ + Biomass